A KEGG organism pathway
Organism: Cyanistes caeruleus (blue tit) (Eukaryotes > Animals > Birds > Passeriformes) (part 1 of 2)
Projected from a reference pathway through KEGG orthologs, so not all of it need apply to this organism.

Reaction sequence 1
(1) Acetyl-CoA <=> Acetoacetyl-CoA. 2 Acetyl-CoA <=> CoA + Acetoacetyl-CoA (R00238, EC 2.3.1.16, 2.3.1.9). Catalysed by acetyl-CoA C-acetyltransferase: ACAT1 (111924103), ACAT2 (111927670); acetyl-CoA acyltransferase 2: ACAA2 (111940954); acetyl-CoA acyltransferase: HADHB (111922398); acetyl-CoA acyltransferase 1: ACAA1 (111925455).
(2) Acetoacetyl-CoA + Acetyl-CoA <=> (S)-3-Hydroxy-3-methylglutaryl-CoA. (S)-3-Hydroxy-3-methylglutaryl-CoA + CoA <=> Acetyl-CoA + H2O + Acetoacetyl-CoA (R01978, EC 2.3.3.10). Catalysed by hydroxymethylglutaryl-CoA synthase: HMGCS2 (111932502), HMGCS1 (111941352).
(3) (S)-3-Hydroxy-3-methylglutaryl-CoA <=> (R)-Mevalonate. (R)-Mevalonate + CoA + 2 NADP+ <=> (S)-3-Hydroxy-3-methylglutaryl-CoA + 2 NADPH + 2 H+ (R02082, EC 1.1.1.34). Catalysed by hydroxymethylglutaryl-CoA reductase (NADPH): HMGCR (111940640).
(4) (R)-Mevalonate <=> (R)-5-Phosphomevalonate. ATP + (R)-Mevalonate <=> ADP + (R)-5-Phosphomevalonate (R02245, EC 2.7.1.36). Catalysed by mevalonate kinase: MVK (111936721).
(5) (R)-5-Phosphomevalonate <=> (R)-5-Diphosphomevalonate. ATP + (R)-5-Phosphomevalonate <=> ADP + (R)-5-Diphosphomevalonate (R03245, EC 2.7.4.2). Catalysed by phosphomevalonate kinase: PMVK (111922537).
(6) (R)-5-Diphosphomevalonate <=> Isopentenyl diphosphate. ATP + (R)-5-Diphosphomevalonate <=> ADP + Orthophosphate + Isopentenyl diphosphate + CO2 (R01121, EC 4.1.1.33). Catalysed by diphosphomevalonate decarboxylase: MVD (111934406).
(7) Isopentenyl diphosphate <=> Dimethylallyl diphosphate (R01123, EC 5.3.3.2). Catalysed by isopentenyl-diphosphate Delta-isomerase: 111925437.

Reaction sequence 2
(1) Dimethylallyl diphosphate + Isopentenyl diphosphate <=> Geranyl diphosphate. Dimethylallyl diphosphate + Isopentenyl diphosphate <=> Diphosphate + Geranyl diphosphate (R01658, EC 2.5.1.1). Catalysed by farnesyl diphosphate synthase: FDPS (111939533); geranylgeranyl diphosphate synthase, type III: GGPS1 (111926854).
(2) Geranyl diphosphate + Isopentenyl diphosphate <=> trans,trans-Farnesyl diphosphate. Geranyl diphosphate + Isopentenyl diphosphate <=> Diphosphate + trans,trans-Farnesyl diphosphate (R02003, EC 2.5.1.10). Catalysed by farnesyl diphosphate synthase: FDPS; geranylgeranyl diphosphate synthase, type III: GGPS1.
(3) trans,trans-Farnesyl diphosphate + Isopentenyl diphosphate <=> Geranylgeranyl diphosphate. trans,trans-Farnesyl diphosphate + Isopentenyl diphosphate <=> Diphosphate + Geranylgeranyl diphosphate (R02061, EC 2.5.1.29). Catalysed by geranylgeranyl diphosphate synthase, type III: GGPS1.

Reaction sequence 3 (genes listed for only part of it)
(1) trans,trans-Farnesyl diphosphate <=> Presqualene diphosphate. 2 trans,trans-Farnesyl diphosphate <=> Diphosphate + Presqualene diphosphate (R00702, EC 2.5.1.21). Catalysed by farnesyl-diphosphate farnesyltransferase: FDFT1 (111927374).
(2) Presqualene diphosphate <=> Squalene. Presqualene diphosphate + NADPH + H+ <=> Diphosphate + Squalene + NADP+ (R02872, EC 2.5.1.21). Catalysed by farnesyl-diphosphate farnesyltransferase: FDFT1.
(3) Squalene <=> (S)-2,3-Epoxysqualene. Squalene + Oxygen + [Reduced NADPH---hemoprotein reductase] <=> (S)-2,3-Epoxysqualene + [Oxidized NADPH---hemoprotein reductase] + H2O (R02874, EC 1.14.14.17). Catalysed by squalene monooxygenase: SQLE (111925120).
(4) (S)-2,3-Epoxysqualene <=> Lanosterol (R03199, EC 5.4.99.7). Catalysed by lanosterol synthase: LSS (111931893).
(5) Lanosterol <=> 4,4-Dimethyl-5alpha-cholesta-8,14,24-trien-3beta-ol. Lanosterol + 3 [Reduced NADPH---hemoprotein reductase] + 3 Oxygen <=> 4,4-Dimethyl-5alpha-cholesta-8,14,24-trien-3beta-ol + Formate + 3 [Oxidized NADPH---hemoprotein reductase] + 4 H2O (R05640, EC 1.14.14.154). Catalysed by sterol 14alpha-demethylase: CYP51A1 (111924212).
(6) 4,4-Dimethyl-5alpha-cholesta-8,14,24-trien-3beta-ol <=> 14-Demethyllanosterol. 14-Demethyllanosterol + NADP+ <=> 4,4-Dimethyl-5alpha-cholesta-8,14,24-trien-3beta-ol + NADPH + H+ (R05639, EC 1.3.1.70). Catalysed by Delta14-sterol reductase (lamin-B receptor): LBR (111926261).
(7) 14-Demethyllanosterol <=> 4alpha-Methylzymosterol-4-carboxylate. 14-Demethyllanosterol + 6 Ferrocytochrome b5 + 3 Oxygen + 6 H+ <=> 4alpha-Methylzymosterol-4-carboxylate + 6 Ferricytochrome b5 + 4 H2O (R07509, EC 1.14.18.9). Catalysed by methylsterol monooxygenase: MSMO1 (111927886).
(8) 4alpha-Methylzymosterol-4-carboxylate <=> 3-Keto-4-methylzymosterol. 4alpha-Methylzymosterol-4-carboxylate + NADP+ <=> 3-Keto-4-methylzymosterol + NADPH + H+ + CO2 (R07494, EC 1.1.1.170). Catalysed by sterol-4alpha-carboxylate 3-dehydrogenase (decarboxylating): NSDHL (111929260).
(9) 3-Keto-4-methylzymosterol <=> 4alpha-Methylzymosterol. 3-Keto-4-methylzymosterol + NADPH + H+ <=> 4alpha-Methylzymosterol + NADP+ (R07495, EC 1.1.1.270). Catalysed by 17beta-estradiol 17-dehydrogenase / 3beta-hydroxysteroid 3-dehydrogenase: HSD17B7 (111932684).
(10) 4alpha-Methylzymosterol <=> 4alpha-Carboxy-5alpha-cholesta-8,24-dien-3beta-ol. 4alpha-Methylzymosterol + 6 Ferrocytochrome b5 + 3 Oxygen + 6 H+ <=> 4alpha-Carboxy-5alpha-cholesta-8,24-dien-3beta-ol + 6 Ferricytochrome b5 + 4 H2O (R12403, EC 1.14.18.9). Catalysed by methylsterol monooxygenase: MSMO1.
(11) 4alpha-Carboxy-5alpha-cholesta-8,24-dien-3beta-ol <=> Zymosterone. 4alpha-Carboxy-5alpha-cholesta-8,24-dien-3beta-ol + NADP+ <=> Zymosterone + NADPH + H+ + CO2 (R12404, EC 1.1.1.170). Catalysed by sterol-4alpha-carboxylate 3-dehydrogenase (decarboxylating): NSDHL.
(12) Zymosterone <=> Zymosterol. Zymosterone + NADPH + H+ <=> Zymosterol + NADP+ (R12405, EC 1.1.1.270). Catalysed by 17beta-estradiol 17-dehydrogenase / 3beta-hydroxysteroid 3-dehydrogenase: HSD17B7.
(13) Zymosterol <=> Fecosterol. Reaction R04427. No gene is listed for this step.
(14) Fecosterol => Episterol. Reaction R07497. No gene is listed for this step.
(15) Episterol <=> 5-Dehydroepisterol. Episterol + 2 Ferrocytochrome b5 + Oxygen + 2 H+ <=> 5-Dehydroepisterol + 2 Ferricytochrome b5 + 2 H2O (R07491, EC 1.14.19.20). Catalysed by Delta7-sterol 5-desaturase: SC5D (111939317).
(16) 5-Dehydroepisterol <=> Ergosta-5,7,22,24(28)-tetraen-3beta-ol. Reaction R07506. No gene is listed for this step.
(17) Ergosta-5,7,22,24(28)-tetraen-3beta-ol <=> Ergosterol. Reaction R05641. No gene is listed for this step.
(18) Ergosterol => Vitamin D2. Ergosterol + hn <=> Vitamin D2 (R03677). Non-enzymatic.

Reaction sequence 4 (genes listed for only part of it)
(1) D-Ribulose 1,5-bisphosphate <=> 2-Phosphoglycolate + 3-Phospho-D-glycerate. Reaction R03140. No gene is listed for this step.
(2) 2-Phosphoglycolate <=> Glycolate. 2-Phosphoglycolate + H2O <=> Glycolate + Orthophosphate (R01334, EC 3.1.3.18). Catalysed by phosphoglycolate phosphatase: PGP (111936192).
(3) Glycolate + Oxygen <=> Glyoxylate + Hydrogen peroxide (R00475, EC 1.1.3.15). Catalysed by (S)-2-hydroxy-acid oxidase: HAO1 (111926453), HAO2 (111938592).
(4) Hydrogen peroxide <=> Oxygen. 2 Hydrogen peroxide <=> Oxygen + 2 H2O (R00009, EC 1.11.1.6). Catalysed by catalase: CAT (111930411).
(5) From the product of step 3: Glyoxylate + L-Glutamate <=> 2-Oxoglutarate + Glycine. Glycine + 2-Oxoglutarate <=> Glyoxylate + L-Glutamate (R00372, EC 2.6.1.44). Catalysed by alanine-glyoxylate transaminase / (R)-3-amino-2-methylpropionate-pyruvate transaminase: AGXT2 (111941074); alanine-glyoxylate transaminase / serine-glyoxylate transaminase / serine-pyruvate transaminase: AGXT (111933788).
  Alternative to step 5: Glyoxylate => Glycine. L-Alanine + Glyoxylate <=> Pyruvate + Glycine (R00369, EC 2.6.1.44). Catalysed by alanine-glyoxylate transaminase / (R)-3-amino-2-methylpropionate-pyruvate transaminase: AGXT2; alanine-glyoxylate transaminase / serine-glyoxylate transaminase / serine-pyruvate transaminase: AGXT.
(6) Glycine <=> L-Serine. 5,10-Methylenetetrahydrofolate + Glycine + H2O <=> Tetrahydrofolate + L-Serine (R00945, EC 2.1.2.1). Catalysed by glycine hydroxymethyltransferase: SHMT1 (111936151).
(7) L-Serine + Glyoxylate <=> Hydroxypyruvate + Glycine (R00588, EC 2.6.1.45). Catalysed by alanine-glyoxylate transaminase / serine-glyoxylate transaminase / serine-pyruvate transaminase: AGXT.
(8) Hydroxypyruvate <=> D-Glycerate. D-Glycerate + NAD+ <=> Hydroxypyruvate + NADH + H+ (R01388, EC 1.1.1.81). Catalysed by glyoxylate/hydroxypyruvate reductase: GRHPR (111942935). Alternatively: D-Glycerate + NADP+ <=> Hydroxypyruvate + NADPH + H+ (R01392, EC 1.1.1.79, 1.1.1.81). Catalysed by glyoxylate/hydroxypyruvate reductase: GRHPR.
(9) D-Glycerate <=> 3-Phospho-D-glycerate. Reaction R01514. No gene is listed for this step.
(10) From the product of step 7: Glycine <=> Ammonia. Glycine + Tetrahydrofolate + NAD+ <=> 5,10-Methylenetetrahydrofolate + Ammonia + CO2 + NADH + H+ (R01221, EC 1.4.1.27). Catalysed by glycine cleavage system P protein (glycine dehydrogenase): GLDC (111940850); dihydrolipoyl dehydrogenase: DLD (111923058); glycine cleavage system T protein (aminomethyltransferase): AMT (111943112); glycine cleavage system H protein: GCSH (111934747).

Reaction sequence 5 (genes listed for only part of it)
(1) L-Glutamate <=> L-Glutamyl-tRNA(Glu). tRNA(Glu) + L-Glutamate + ATP <=> L-Glutamyl-tRNA(Glu) + Diphosphate + AMP (R05578, EC 6.1.1.17). Catalysed by glutamyl-tRNA synthetase: EARS2 (111922602); bifunctional glutamyl/prolyl-tRNA synthetase: EPRS1 (111926217).
(2) L-Glutamyl-tRNA(Glu) <=> (S)-4-Amino-5-oxopentanoate. Reaction R04109. No gene is listed for this step.
(3) (S)-4-Amino-5-oxopentanoate <=> 5-Aminolevulinate. Reaction R02272. No gene is listed for this step.
(4) 5-Aminolevulinate <=> Porphobilinogen. 2 5-Aminolevulinate <=> Porphobilinogen + 2 H2O (R00036, EC 4.2.1.24). Catalysed by porphobilinogen synthase: ALAD (111944767).
(5) Porphobilinogen <=> Hydroxymethylbilane. 4 Porphobilinogen + H2O <=> Hydroxymethylbilane + 4 Ammonia (R00084, EC 2.5.1.61). Catalysed by hydroxymethylbilane synthase: HMBS (111922422).
(6) Hydroxymethylbilane <=> Uroporphyrinogen III. Hydroxymethylbilane <=> Uroporphyrinogen III + H2O (R03165, EC 4.2.1.75). Catalysed by uroporphyrinogen-III synthase: UROS (111931407).
(7) Uroporphyrinogen III <=> Coproporphyrinogen III. Uroporphyrinogen III <=> Coproporphyrinogen III + 4 CO2 (R03197, EC 4.1.1.37). Catalysed by uroporphyrinogen decarboxylase: UROD (111933122).
(8) Coproporphyrinogen III <=> Protoporphyrinogen IX. Coproporphyrinogen III + Oxygen <=> Protoporphyrinogen IX + 2 CO2 + 2 H2O (R03220, EC 1.3.3.3). Catalysed by coproporphyrinogen III oxidase: CPOX (111939745).
(9) Protoporphyrinogen IX => Protoporphyrin. Reaction R03222 or R09489 or R12605. No gene is listed for this step.
(10) Protoporphyrin <=> Heme. Protoporphyrin + Fe2+ <=> Heme + 2 H+ (R00310, EC 4.98.1.1). Catalysed by protoporphyrin/coproporphyrin ferrochelatase: FECH (111941129).

Reaction sequence 6 (genes listed for only part of it)
(1) Ammonia <=> L-Glutamine. ATP + L-Glutamate + Ammonia <=> ADP + Orthophosphate + L-Glutamine (R00253, EC 6.3.1.2). Catalysed by glutamine synthetase: GLUL (111932625), 111936925.
(2) L-Glutamine <=> Carbamoyl phosphate. 2 ATP + L-Glutamine + HCO3- + H2O <=> 2 ADP + Orthophosphate + L-Glutamate + Carbamoyl phosphate (R00575, EC 6.3.5.5). Catalysed by carbamoyl-phosphate synthase / aspartate carbamoyltransferase / dihydroorotase: CAD (111927462).
(3) Carbamoyl phosphate <=> L-Citrulline. Carbamoyl phosphate + L-Ornithine <=> Orthophosphate + L-Citrulline (R01398, EC 2.1.3.3). Catalysed by ornithine carbamoyltransferase: OTC (111926835).
(4) L-Citrulline <=> N-(L-Arginino)succinate. ATP + L-Citrulline + L-Aspartate <=> AMP + Diphosphate + N-(L-Arginino)succinate (R01954, EC 6.3.4.5). Catalysed by argininosuccinate synthase: ASS1 (111937001).
(5) N-(L-Arginino)succinate <=> L-Arginine. N-(L-Arginino)succinate <=> Fumarate + L-Arginine (R01086, EC 4.3.2.1). Catalysed by argininosuccinate lyase: 111937728, 111937730.
(6) L-Arginine <=> CO2 + Ammonia. Reaction R13308. No gene is listed for this step.

Further reactions
  Obtusifoliol <=> 4alpha-Methyl-5alpha-ergosta-8,14,24(28)-trien-3beta-ol. Obtusifoliol + 3 [Reduced NADPH---hemoprotein reductase] + 3 Oxygen <=> 4alpha-Methyl-5alpha-ergosta-8,14,24(28)-trien-3beta-ol + Formate + 3 [Oxidized NADPH---hemoprotein reductase] + 4 H2O (R05731, EC 1.14.14.154). Catalysed by sterol 14alpha-demethylase: CYP51A1.
  Delta7-Avenasterol <=> 5-Dehydroavenasterol. Delta7-Avenasterol + 2 Ferrocytochrome b5 + Oxygen + 2 H+ <=> 5-Dehydroavenasterol + 2 Ferricytochrome b5 + 2 H2O (R07486, EC 1.14.19.20). Catalysed by Delta7-sterol 5-desaturase: SC5D.
  5-Dehydroavenasterol <=> Isofucosterol (R07487, EC 1.3.1.21). Catalysed by 7-dehydrocholesterol reductase: DHCR7 (111930662).
  Isofucosterol <=> beta-Sitosterol. Isofucosterol + NADPH + H+ <=> beta-Sitosterol + NADP+ (R07488, EC 1.3.1.-). Catalysed by Delta24-sterol reductase: DHCR24 (111933015).
  5-Dehydroepisterol <=> 24-Methylenecholesterol (R07492, EC 1.3.1.21). Catalysed by 7-dehydrocholesterol reductase: DHCR7.
  24-Methylenecholesterol <=> Campesterol. 24-Methylenecholesterol + NADPH + H+ <=> Campesterol + NADP+ (R07493, EC 1.3.1.-). Catalysed by Delta24-sterol reductase: DHCR24.
  OPC8-CoA <=> trans-2-Enoyl-OPC8-CoA. OPC8-CoA + FAD <=> trans-2-Enoyl-OPC8-CoA + FADH2 (R07888, EC 1.3.3.6). Catalysed by acyl-CoA oxidase: ACOX3 (111928222), ACOX1 (111937542).
  3-Oxo-OPC8-CoA <=> OPC6-CoA. OPC6-CoA + Acetyl-CoA <=> CoA + 3-Oxo-OPC8-CoA (R07891, EC 2.3.1.16). Catalysed by acetyl-CoA acyltransferase 1: ACAA1.
  OPC6-CoA <=> trans-2-Enoyl-OPC6-CoA. OPC6-CoA + FAD <=> trans-2-Enoyl-OPC6-CoA + FADH2 (R07892, EC 1.3.3.6). Catalysed by acyl-CoA oxidase: ACOX3, ACOX1.
  3-Oxo-OPC6-CoA <=> OPC4-CoA. OPC4-CoA + Acetyl-CoA <=> CoA + 3-Oxo-OPC6-CoA (R07895, EC 2.3.1.16). Catalysed by acetyl-CoA acyltransferase 1: ACAA1.
  OPC4-CoA <=> trans-2-Enoyl-OPC4-CoA. OPC4-CoA + FAD <=> trans-2-Enoyl-OPC4-CoA + FADH2 (R07896, EC 1.3.3.6). Catalysed by acyl-CoA oxidase: ACOX3, ACOX1.
  3-Oxo-OPC4-CoA <=> (+)-7-Isojasmonic acid CoA. (+)-7-Isojasmonic acid CoA + Acetyl-CoA <=> CoA + 3-Oxo-OPC4-CoA (R07899, EC 2.3.1.16). Catalysed by acetyl-CoA acyltransferase 1: ACAA1.
  3-Methyl-2-oxobutanoic acid <=> L-Valine. L-Valine + 2-Oxoglutarate <=> 3-Methyl-2-oxobutanoic acid + L-Glutamate (R01214, EC 2.6.1.42). Catalysed by branched-chain amino acid aminotransferase: BCAT1 (111930227), BCAT2 (111945232).
  (S)-3-Methyl-2-oxopentanoic acid <=> L-Isoleucine. L-Isoleucine + 2-Oxoglutarate <=> (S)-3-Methyl-2-oxopentanoic acid + L-Glutamate (R02199, EC 2.6.1.42). Catalysed by branched-chain amino acid aminotransferase: BCAT1, BCAT2.
  alpha-D-Sedoheptulopyranose 7-phosphate <=> 2-epi-5-epi-Valiolone. alpha-D-Sedoheptulopyranose 7-phosphate <=> 2-epi-5-epi-Valiolone + Orthophosphate (R10937, EC 4.2.3.152). Catalysed by 2-epi-5-epi-valiolone synthase: 111935283.
  Riboflavin <=> FMN. ATP + Riboflavin <=> ADP + FMN (R00549, EC 2.7.1.26). Catalysed by riboflavin kinase: RFK (111940776).
  FMN <=> FAD. ATP + FMN <=> Diphosphate + FAD (R00161, EC 2.7.7.2). Catalysed by FAD synthetase: FLAD1 (111939547).
  4-Hydroxybenzoate + all-trans-Polyprenyl diphosphate <=> 4-Hydroxy-3-polyprenylbenzoate. all-trans-Polyprenyl diphosphate + 4-Hydroxybenzoate <=> 4-Hydroxy-3-polyprenylbenzoate + Diphosphate (R05000, EC 2.5.1.39). Catalysed by 4-hydroxybenzoate polyprenyltransferase: COQ2 (111928870).
  2-Methoxy-6-all-trans-polyprenyl-1,4-benzoquinol <=> 5-Methoxy-2-methyl-3-(all-trans-polyprenyl)benzene-1,4-diol. S-Adenosyl-L-methionine + 2-Methoxy-6-all-trans-polyprenyl-1,4-benzoquinol <=> S-Adenosyl-L-homocysteine + 5-Methoxy-2-methyl-3-(all-trans-polyprenyl)benzene-1,4-diol (R09737, EC 2.1.1.201). Catalysed by 2-methoxy-6-polyprenyl-1,4-benzoquinol methylase: COQ5 (111944582).
  5-Methoxy-2-methyl-3-(all-trans-polyprenyl)benzene-1,4-diol <=> 3-Demethylubiquinol. 5-Methoxy-2-methyl-3-(all-trans-polyprenyl)benzene-1,4-diol + Reduced acceptor + Oxygen <=> 3-Demethylubiquinol + Acceptor + H2O (R12067, EC 1.14.99.60). Catalysed by 3-demethoxyubiquinol 3-hydroxylase: COQ7 (111935987).
  D-Fructose 6-phosphate <=> D-Mannose 6-phosphate. D-Mannose 6-phosphate <=> D-Fructose 6-phosphate (R00772, EC 5.3.1.8). Catalysed by mannose-6-phosphate isomerase: MPI (111934273).
  D-Mannose 6-phosphate <=> D-Mannose 1-phosphate (R01818, EC 5.4.2.8). Catalysed by phosphomannomutase: PMM1 (111934484), PMM2 (111936255).
  D-Mannose 1-phosphate <=> GDP-mannose. GTP + D-Mannose 1-phosphate <=> Diphosphate + GDP-mannose (R00885, EC 2.7.7.13). Catalysed by mannose-1-phosphate guanylyltransferase: GMPPB (111935209), GMPPA (111943120).
  Glycine <=> 5-Aminolevulinate. Succinyl-CoA + Glycine <=> 5-Aminolevulinate + CoA + CO2 (R00830, EC 2.3.1.37). Catalysed by 5-aminolevulinate synthase: ALAS1 (111935158).
  L-Methionine <=> S-Adenosyl-L-methionine. Orthophosphate + Diphosphate + S-Adenosyl-L-methionine <=> ATP + L-Methionine + H2O (R00177, EC 2.5.1.6). Catalysed by S-adenosylmethionine synthetase: MAT1A (111931012), MAT2B (111935750), MAT2A (111938906).
  L-Tryptophan <=> Tryptamine. L-Tryptophan <=> Tryptamine + CO2 (R00685, EC 4.1.1.105, 4.1.1.28). Catalysed by aromatic-L-amino-acid/L-tryptophan decarboxylase: DDC (111925383).
  Citrate <=> cis-Aconitate. Citrate <=> cis-Aconitate + H2O (R01325, EC 4.2.1.3). Catalysed by aconitate hydratase: ACO1 (111941305), ACO2 (111945669).
  cis-Aconitate <=> Isocitrate. Isocitrate <=> cis-Aconitate + H2O (R01900, EC 4.2.1.3). Catalysed by aconitate hydratase: ACO1, ACO2.
  (S)-Malate <=> Oxaloacetate. (S)-Malate + NAD+ <=> Oxaloacetate + NADH + H+ (R00342, EC 1.1.1.37). Catalysed by malate dehydrogenase: MDH1 (111926540); malate dehydrogenase: MDH2 (111937933).
  Amylose <=> Starch (R02110, EC 2.4.1.18). Catalysed by 1,4-alpha-glucan branching enzyme: GBE1 (111943537).
  L-Aspartate <=> beta-Alanine. L-Aspartate <=> beta-Alanine + CO2 (R00489, EC 4.1.1.11, 4.1.1.15). Catalysed by glutamate decarboxylase: GAD2 (111924124), GAD1 (111932098); sulfinoalanine decarboxylase / aspartate 1-decarboxylase: GADL1 (111923502), CSAD (111940478).
  dTDP-glucose <=> dTDP-4-oxo-6-deoxy-D-glucose. dTDP-glucose <=> dTDP-4-oxo-6-deoxy-D-glucose + H2O (R06513, EC 4.2.1.46). Catalysed by dTDP-glucose 4,6-dehydratase: TGDS (111944385).
  Phenylpyruvate <=> L-Phenylalanine. L-Phenylalanine + 2-Oxoglutarate <=> Phenylpyruvate + L-Glutamate (R00694, EC 2.6.1.1, 2.6.1.5). Catalysed by tyrosine aminotransferase: TAT (111934372); aspartate aminotransferase, cytoplasmic: GOT1 (111930931); aspartate aminotransferase, mitochondrial: GOT2 (111934529).
  24-Methylenecholesterol <=> 24-epi-Campesterol. 24-Methylenecholesterol + NADPH + H+ <=> 24-epi-Campesterol + NADP+ (R11096, EC 1.3.1.-). Catalysed by Delta24-sterol reductase: DHCR24.
  trans,trans-Farnesyl diphosphate <=> ditrans,polycis-Polyprenyl diphosphate. trans,trans-Farnesyl diphosphate + n Isopentenyl diphosphate <=> ditrans,polycis-Polyprenyl diphosphate + n Diphosphate (R05556, EC 2.5.1.87). Catalysed by ditrans,polycis-polyprenyl diphosphate synthase: DHDDS (111939089); dehydrodolichyl diphosphate syntase complex subunit NUS1: NUS1 (111927186).
  trans,trans-Farnesyl diphosphate <=> all-trans-Decaprenyl diphosphate. trans,trans-Farnesyl diphosphate + 7 Isopentenyl diphosphate <=> all-trans-Decaprenyl diphosphate + 7 Diphosphate (R09249, EC 2.5.1.91). Catalysed by decaprenyl-diphosphate synthase subunit 1: PDSS1 (111924118); decaprenyl-diphosphate synthase subunit 2: PDSS2 (111927121).
  trans,trans-Farnesyl diphosphate <=> S-Farnesyl protein. trans,trans-Farnesyl diphosphate + Protein-cysteine <=> S-Farnesyl protein + Diphosphate (R09844, EC 2.5.1.58). Catalysed by protein farnesyltransferase subunit beta: FNTB (111945042); protein farnesyltransferase/geranylgeranyltransferase type-1 subunit alpha: FNTA (111940897).
  S-Farnesyl protein <=> Protein C-terminal S-farnesyl-L-cysteine. S-Farnesyl protein + H2O <=> Protein C-terminal S-farnesyl-L-cysteine + Peptide (R09845, EC 3.4.24.84). Catalysed by STE24 endopeptidase: ZMPSTE24 (111939021).
  Protein C-terminal S-farnesyl-L-cysteine <=> Protein C-terminal S-farnesyl-L-cysteine methyl ester. S-Adenosyl-L-methionine + Protein C-terminal S-farnesyl-L-cysteine <=> S-Adenosyl-L-homocysteine + Protein C-terminal S-farnesyl-L-cysteine methyl ester (R04496, EC 2.1.1.100). Catalysed by protein-S-isoprenylcysteine O-methyltransferase: ICMT (111938471).
  Farnesylcysteine <=> 2-trans,6-trans-Farnesal. Farnesylcysteine + Oxygen + H2O <=> 2-trans,6-trans-Farnesal + L-Cysteine + Hydrogen peroxide (R09562, EC 1.8.3.5, 1.8.3.6). Catalysed by prenylcysteine oxidase / farnesylcysteine lyase: PCYOX1 (111938747).
  Lanosterol <=> 4,4-Dimethyl-5alpha-cholesta-8,14,24-trien-3beta-ol. Lanosterol + 6 Reduced ferredoxin + 6 H+ + 3 Oxygen <=> 4,4-Dimethyl-5alpha-cholesta-8,14,24-trien-3beta-ol + Formate + 6 Oxidized ferredoxin + 4 H2O (R12323, EC 1.14.15.36). Catalysed by sterol 14alpha-demethylase: CYP51A1.
  Zymosterol <=> 5alpha-Cholest-8-en-3beta-ol. Zymosterol + NADPH + H+ <=> 5alpha-Cholest-8-en-3beta-ol + NADP+ (R07498, EC 1.3.1.72). Catalysed by Delta24-sterol reductase: DHCR24.
  Acyl-carrier protein + Malonyl-CoA <=> Malonyl-[acyl-carrier protein]. Malonyl-CoA + Acyl-carrier protein <=> CoA + Malonyl-[acyl-carrier protein] (R01626, EC 2.3.1.39). Catalysed by [acyl-carrier-protein] S-malonyltransferase: MCAT (111929976).
  Acetyl-CoA + Oxaloacetate <=> Citrate. ATP + Citrate + CoA <=> ADP + Orthophosphate + Acetyl-CoA + Oxaloacetate (R00352, EC 2.3.3.8). Catalysed by ATP citrate (pro-S)-lyase: ACLY (111939941).
  Acetyl-CoA <=> Malonyl-CoA. ATP + Acetyl-CoA + HCO3- <=> ADP + Orthophosphate + Malonyl-CoA (R00742, EC 6.4.1.2). Catalysed by acetyl-CoA carboxylase / biotin carboxylase 2: ACACB (111936444); acetyl-CoA carboxylase / biotin carboxylase 1: ACACA (111937863).
  Acetaldehyde <=> Acetate. Acetaldehyde + NAD+ + H2O <=> Acetate + NADH + H+ (R00710, EC 1.2.1.3). Catalysed by aldehyde dehydrogenase (NAD+): ALDH2 (111936423), 111937815, 111937817; aldehyde dehydrogenase family 9 member A1: ALDH9A1 (111932630); aldehyde dehydrogenase family 7 member A1: ALDH7A1 (111941214).
  Acetate <=> Acetyl-CoA. ATP + Acetate + CoA <=> AMP + Diphosphate + Acetyl-CoA (R00235, EC 6.2.1.1). Catalysed by acetyl-CoA synthetase: ACSS1 (111926343), 111929981, ACSS2 (111938279).
  Propanoyl-CoA + Acetyl-CoA <=> 2-Methylacetoacetyl-CoA. Propanoyl-CoA + Acetyl-CoA <=> CoA + 2-Methylacetoacetyl-CoA (R00927, EC 2.3.1.16). Catalysed by acetyl-CoA acyltransferase 2: ACAA2; acetyl-CoA acyltransferase: HADHB; acetyl-CoA acyltransferase 1: ACAA1.
  cis-beta-D-Glucosyl-2-hydroxycinnamate <=> cis-2-Hydroxycinnamate. cis-beta-D-Glucosyl-2-hydroxycinnamate + H2O <=> cis-2-Hydroxycinnamate + D-Glucose (R04998, EC 3.2.1.21). Catalysed by beta-glucosidase: 111944486.
  Acetaldehyde <=> Acetate. Acetaldehyde + NADP+ + H2O <=> Acetate + NADPH + H+ (R00711, EC 1.2.1.5). Catalysed by aldehyde dehydrogenase (NAD(P)+): 111930508, 111930509.
  Very-long-chain acyl-CoA + Malonyl-CoA <=> Very-long-chain 3-oxoacyl-CoA. Very-long-chain acyl-CoA + Malonyl-CoA <=> Very-long-chain 3-oxoacyl-CoA + CO2 + CoA (R10825, EC 2.3.1.199). Catalysed by elongation of very long chain fatty acids protein 6: ELOVL6 (111927783), ELOVL3 (111930907); elongation of very long chain fatty acids protein 2: ELOVL2 (111923801); elongation of very long chain fatty acids protein 5: ELOVL5 (111925884); elongation of very long chain fatty acids protein 1: ELOVL1 (111933151); elongation of very long chain fatty acids protein 4: 111923378, ELOVL4 (111925784); elongation of very long chain fatty acids protein 7: ELOVL7 (111941531).
  Malonyl-CoA <=> Dodecanoyl-[acyl-carrier protein]. Malonyl-CoA + Acetyl-CoA <=> Dodecanoyl-[acyl-carrier protein] (R11671). Catalysed by [acyl-carrier-protein] S-malonyltransferase: MCAT.
  4-Hydroxybenzoate + all-trans-Nonaprenyl diphosphate <=> 3-Nonaprenyl-4-hydroxybenzoate. all-trans-Nonaprenyl diphosphate + 4-Hydroxybenzoate <=> Diphosphate + 3-Nonaprenyl-4-hydroxybenzoate (R07273, EC 2.5.1.39). Catalysed by 4-hydroxybenzoate polyprenyltransferase: COQ2.
  (9Z,12Z,15Z)-Octadecatrienoic acid <=> Stearidonic acid. (9Z,12Z,15Z)-Octadecatrienoic acid + Reduced acceptor + Oxygen <=> Stearidonic acid + Acceptor + 2 H2O (R07861, EC 1.14.19.-). Catalysed by acyl-CoA 6-desaturase (Delta-6 desaturase): FADS2 (111930632).
  L-Aspartate <=> Oxaloacetate. L-Aspartate + 2-Oxoglutarate <=> Oxaloacetate + L-Glutamate (R00355, EC 2.6.1.1). Catalysed by aspartate aminotransferase, cytoplasmic: GOT1; aspartate aminotransferase, mitochondrial: GOT2.
  Pyruvate <=> Phosphoenolpyruvate. ATP + Pyruvate <=> ADP + Phosphoenolpyruvate (R00200, EC 2.7.1.40). Catalysed by pyruvate kinase: PKM (111934299).
  Pyruvate <=> Acetyl-CoA. Pyruvate + CoA + NAD+ <=> Acetyl-CoA + CO2 + NADH + H+ (R00209, EC 1.2.1.104). Catalysed by pyruvate dehydrogenase E1 component subunit alpha: PDHA1 (111922872); pyruvate dehydrogenase E1 component subunit beta: PDHB (111935291); dihydrolipoyl dehydrogenase: DLD; pyruvate dehydrogenase E2 component (dihydrolipoyllysine-residue acetyltransferase): DLAT (111939285).
  Oxaloacetate <=> Phosphoenolpyruvate. GTP + Oxaloacetate <=> GDP + Phosphoenolpyruvate + CO2 (R00431, EC 4.1.1.32). Catalysed by phosphoenolpyruvate carboxykinase (GTP): PCK1 (111938019).
  Oxaloacetate <=> Phosphoenolpyruvate. ITP + Oxaloacetate <=> IDP + Phosphoenolpyruvate + CO2 (R00726, EC 4.1.1.32). Catalysed by phosphoenolpyruvate carboxykinase (GTP): PCK1.
  Sinapyl alcohol <=> Syringyl lignin (R03919, EC 1.11.1.7). Catalysed by peroxiredoxin 6: PRDX6 (111932494).
  3,4-Dihydroxy-L-phenylalanine <=> Dopamine. 3,4-Dihydroxy-L-phenylalanine <=> Dopamine + CO2 (R02080, EC 4.1.1.28). Catalysed by aromatic-L-amino-acid/L-tryptophan decarboxylase: DDC.
  Dopamine <=> 3,4-Dihydroxyphenylacetaldehyde. Dopamine + H2O + Oxygen <=> 3,4-Dihydroxyphenylacetaldehyde + Ammonia + Hydrogen peroxide (R04300, EC 1.4.3.21, 1.4.3.4). Catalysed by monoamine oxidase: 111926687, MAOB (111927140); primary-amine oxidase: AOC3 (111940130), 111940132.
  L-Tyrosine <=> 3-(4-Hydroxyphenyl)pyruvate. L-Tyrosine + H2O + Oxygen <=> 3-(4-Hydroxyphenyl)pyruvate + Ammonia + Hydrogen peroxide (R00729, EC 1.4.3.2). Catalysed by L-amino-acid oxidase: IL4I1 (111936793).
  L-Tyrosine <=> 3,4-Dihydroxy-L-phenylalanine. L-Tyrosine + Oxygen <=> 3,4-Dihydroxy-L-phenylalanine + H2O (R00731, EC 1.14.18.1). Catalysed by tyrosinase: TYR (111924932).
  L-Tyrosine <=> 3-(4-Hydroxyphenyl)pyruvate. L-Tyrosine + 2-Oxoglutarate <=> 3-(4-Hydroxyphenyl)pyruvate + L-Glutamate (R00734, EC 2.6.1.1, 2.6.1.5). Catalysed by tyrosine aminotransferase: TAT; aspartate aminotransferase, cytoplasmic: GOT1; aspartate aminotransferase, mitochondrial: GOT2.
  L-Tyrosine <=> Tyramine. L-Tyrosine <=> Tyramine + CO2 (R00736, EC 4.1.1.28). Catalysed by aromatic-L-amino-acid/L-tryptophan decarboxylase: DDC.
  Tyramine <=> Dopamine. Tyramine + Oxygen + NADH + H+ <=> Dopamine + NAD+ + H2O (R02383, EC 1.14.18.1). Catalysed by tyrosinase: TYR.
  L-Tyrosine <=> 3,4-Dihydroxy-L-phenylalanine. L-Tyrosine + Tetrahydrobiopterin + Oxygen <=> 3,4-Dihydroxy-L-phenylalanine + 4a-Hydroxytetrahydrobiopterin (R07212, EC 1.14.16.2). Catalysed by tyrosine 3-monooxygenase: TH (111930777), 111931331.
  Coniferyl alcohol <=> Guaiacyl lignin (R02596, EC 1.11.1.7). Catalysed by peroxiredoxin 6: PRDX6.
  4-Coumaryl alcohol <=> p-Hydroxyphenyl lignin (R04007, EC 1.11.1.7). Catalysed by peroxiredoxin 6: PRDX6.
  Dimethylallyl diphosphate <=> tRNA containing 6-isopentenyladenosine. Dimethylallyl diphosphate + tRNA adenine <=> Diphosphate + tRNA containing 6-isopentenyladenosine (R01122, EC 2.5.1.75). Catalysed by tRNA dimethylallyltransferase: TRIT1 (111939132).
  Menaquinol <=> 2,3-Epoxymenaquinone. 2,3-Epoxymenaquinone + Gla protein + H2O <=> Menaquinol + Gla protein precursor + CO2 + Oxygen (R09991, EC 4.1.1.90). Catalysed by vitamin K-dependent gamma-carboxylase: GGCX (111944157).
  Menaquinone <=> 2,3-Epoxymenaquinone. 2,3-Epoxymenaquinone + Dithiothreitol <=> Menaquinone + Oxidized dithiothreitol + H2O (R09992, EC 1.17.4.4). Catalysed by vitamin-K-epoxide reductase (warfarin-sensitive): 111922267, VKORC1L1 (111937938).
  Phylloquinone <=> Vitamin K1 epoxide. Phylloquinone + Oxidized dithiothreitol + H2O <=> Vitamin K1 epoxide + Dithiothreitol (R03511, EC 1.17.4.4). Catalysed by vitamin-K-epoxide reductase (warfarin-sensitive): 111922267, VKORC1L1.
  Phylloquinol <=> Vitamin K1 epoxide. Gla protein + Vitamin K1 epoxide + H2O <=> Gla protein precursor + Phylloquinol + CO2 + Oxygen (R05144, EC 4.1.1.90). Catalysed by vitamin K-dependent gamma-carboxylase: GGCX.
  L-Histidine <=> Histamine. L-Histidine <=> Histamine + CO2 (R01167, EC 4.1.1.22). Catalysed by histidine decarboxylase: HDC (111934090).
  2-Oxoglutarate <=> Succinyl-CoA. 2-Oxoglutarate + CoA + NAD+ <=> Succinyl-CoA + CO2 + NADH + H+ (R08549, EC 1.2.1.105). Catalysed by 2-oxoglutarate dehydrogenase E1 component: OGDHL (111931588), OGDH (111938921); dihydrolipoyl dehydrogenase: DLD; 2-oxoglutarate dehydrogenase E2 component (dihydrolipoamide succinyltransferase): DLST (111929973).
  L-Glutamate <=> L-Glutamyl 5-phosphate. ATP + L-Glutamate <=> ADP + L-Glutamyl 5-phosphate (R00239, EC 2.7.2.11). Catalysed by delta-1-pyrroline-5-carboxylate synthetase: ALDH18A1 (111931670).
  Uroporphyrinogen I <=> Coproporphyrinogen I. Uroporphyrinogen I <=> Coproporphyrinogen I + 4 CO2 (R04972, EC 4.1.1.37). Catalysed by uroporphyrinogen decarboxylase: UROD.
  Heme <=> Biliverdin. Heme + 3 [Reduced NADPH---hemoprotein reductase] + 3 Oxygen <=> Biliverdin + CO + Fe2+ + 3 [Oxidized NADPH---hemoprotein reductase] + 3 H2O (R00311, EC 1.14.14.18). Catalysed by heme oxygenase 1: HMOX1 (111935629); heme oxygenase 2: HMOX2 (111935886).
  Heme <=> Heme O. Heme + H2O + trans,trans-Farnesyl diphosphate <=> Heme O + Diphosphate (R07411, EC 2.5.1.141). Catalysed by heme o synthase: COX10 (111937172).
  Heme O <=> Heme A. Heme O + H2O + 2 Acceptor <=> Heme A + 2 Reduced acceptor (R07412, EC 1.17.99.9). Catalysed by heme a synthase: COX15 (111945444).
  3-Phospho-D-glycerate <=> 3-Phospho-D-glyceroyl phosphate. ATP + 3-Phospho-D-glycerate <=> ADP + 3-Phospho-D-glyceroyl phosphate (R01512, EC 2.7.2.3). Catalysed by phosphoglycerate kinase: PGK1 (111929216).
  3-Phospho-D-glycerate <=> 3-Phosphonooxypyruvate. 3-Phospho-D-glycerate + NAD+ <=> 3-Phosphonooxypyruvate + NADH + H+ (R01513, EC 1.1.1.95). Catalysed by D-3-phosphoglycerate dehydrogenase / 2-oxoglutarate reductase: PHGDH (111932501).
  L-Serine <=> Pyruvate. L-Serine <=> Pyruvate + Ammonia (R00220, EC 4.3.1.19). Catalysed by threonine dehydratase: 111931026.
  L-Serine <=> O-Phospho-L-serine. O-Phospho-L-serine + H2O <=> L-Serine + Orthophosphate (R00582, EC 3.1.3.3). Catalysed by phosphoserine phosphatase: PSPH (111937723).
  O-Phospho-L-serine <=> 3-Phosphonooxypyruvate. O-Phospho-L-serine + 2-Oxoglutarate <=> 3-Phosphonooxypyruvate + L-Glutamate (R04173, EC 2.6.1.52). Catalysed by phosphoserine aminotransferase: PSAT1 (111940598).
  L-Serine <=> L-Cysteine. L-Serine + Hydrogen sulfide <=> L-Cysteine + H2O (R00891, EC 4.2.1.22). Catalysed by cystathionine beta-synthase: 111927493, 111927519.
  L-Serine <=> L-Cystathionine. L-Serine + L-Homocysteine <=> L-Cystathionine + H2O (R01290, EC 4.2.1.22). Catalysed by cystathionine beta-synthase: 111927493, 111927519.
  L-Cystathionine <=> L-Cysteine. L-Cystathionine + H2O <=> L-Cysteine + Ammonia + 2-Oxobutanoate (R01001, EC 4.4.1.1). Catalysed by cystathionine gamma-lyase: CTH (111932882), 111932942.
  L-Cystathionine <=> L-Homocysteine. L-Cystathionine + H2O <=> L-Homocysteine + Ammonia + Pyruvate (R01286, EC 4.4.1.13). Catalysed by kynurenine---oxoglutarate transaminase / cysteine-S-conjugate beta-lyase / glutamine---phenylpyruvate transaminase: KYAT3 (111932822), KYAT1 (111936982).
  L-Homocysteine <=> L-Methionine. 5-Methyltetrahydrofolate + L-Homocysteine <=> Tetrahydrofolate + L-Methionine (R00946, EC 2.1.1.13). Catalysed by 5-methyltetrahydrofolate--homocysteine methyltransferase: MTR (111926842).
  2-Oxo-5-methylthiopentanoic acid <=> Homomethionine. 2-Oxo-5-methylthiopentanoic acid + L-Amino acid <=> Homomethionine + 2-Oxo acid (R08622, EC 2.6.1.-). Catalysed by branched-chain amino acid aminotransferase: BCAT1, BCAT2.
  L-Homocysteine <=> L-Methionine. Betaine + L-Homocysteine <=> N,N-Dimethylglycine + L-Methionine (R02821, EC 2.1.1.5). Catalysed by betaine-homocysteine S-methyltransferase: 111941401.
  D-Glycerate <=> 2-Phospho-D-glycerate. D-Glycerate + ATP <=> 2-Phospho-D-glycerate + ADP (R08572, EC 2.7.1.165). Catalysed by glycerate 2-kinase: GLYCTK (111935153).
  2-Phospho-D-glycerate <=> Phosphoenolpyruvate. 2-Phospho-D-glycerate <=> Phosphoenolpyruvate + H2O (R00658, EC 4.2.1.11). Catalysed by enolase 1/2/3: ENO2 (111938227), ENO1 (111938676); enolase 4: ENO4 (111930962).
  2-Phospho-D-glycerate <=> 3-Phospho-D-glycerate (R01518, EC 5.4.2.11). Catalysed by 2,3-bisphosphoglycerate-dependent phosphoglycerate mutase: PGAM1 (111931236); bisphosphoglycerate/phosphoglycerate mutase: BPGM (111928156).
  Ammonia <=> L-Glutamine. L-Glutamine + H2O <=> L-Glutamate + Ammonia (R00256, EC 3.5.1.2, 6.3.5.5). Catalysed by glutaminase: GLS (111931932); carbamoyl-phosphate synthase / aspartate carbamoyltransferase / dihydroorotase: CAD.
  L-Proline <=> (S)-1-Pyrroline-5-carboxylate. L-Proline + NAD+ <=> (S)-1-Pyrroline-5-carboxylate + NADH + H+ (R01248, EC 1.5.1.2). Catalysed by pyrroline-5-carboxylate reductase: PYCR3 (111925210), PYCR1 (111937496).
  L-Proline <=> (S)-1-Pyrroline-5-carboxylate. L-Proline + NADP+ <=> (S)-1-Pyrroline-5-carboxylate + NADPH + H+ (R01251, EC 1.5.1.2). Catalysed by pyrroline-5-carboxylate reductase: PYCR3, PYCR1.
  L-Proline <=> (S)-1-Pyrroline-5-carboxylate. L-Proline + Quinone <=> (S)-1-Pyrroline-5-carboxylate + Hydroquinone (R01253, EC 1.5.5.2). Catalysed by proline dehydrogenase: PRODH (111936689).
  ATP + Glycerol <=> ADP + sn-Glycerol 3-phosphate (R00847, EC 2.7.1.30). Catalysed by glycerol kinase: GK (111922920).
  ATP + Glycerone <=> ADP + Glycerone phosphate (R01011, EC 2.7.1.29). Catalysed by triose/dihydroxyacetone kinase / FAD-AMP lyase (cyclizing): TKFC (111930602).
  ADP <=> ATP. ATP + H2O <=> ADP + Orthophosphate (R00086, EC 3.6.1.15, 3.6.1.5, 3.6.1.-). Catalysed by adenosinetriphosphatase: ENTPD2 (111936884); apyrase: ENTPD3 (111923529), ENTPD1 (111931219), ENTPD8 (111936903); nucleoside-triphosphatase: NTPCR (111927071).
  ATP + 1-Acylglycerol <=> ADP + 1-Acyl-sn-glycerol 3-phosphate (R02757, EC 2.7.1.94). Catalysed by acylglycerol kinase: AGK (111936770).
  Links 1-Acylglycerol and Glycerol. 1-Acylglycerol + H2O <=> Glycerol + Fatty acid (R01351, EC 3.1.1.23). Catalysed by acylglycerol lipase: MGLL (111935076).
  Links Glycerol and D-Glyceraldehyde. Glycerol + NAD+ <=> D-Glyceraldehyde + NADH + H+ (R01036, EC 1.1.1.21). Catalysed by aldehyde reductase: 111928118, 111928140, 111928150, 111928163.
  Links D-Glyceraldehyde and D-Glycerate. D-Glyceraldehyde + NAD+ + H2O <=> D-Glycerate + NADH + H+ (R01752, EC 1.2.1.3). Catalysed by aldehyde dehydrogenase (NAD+): ALDH2, 111937815, 111937817; aldehyde dehydrogenase family 9 member A1: ALDH9A1; aldehyde dehydrogenase family 7 member A1: ALDH7A1.
  Links Glycerol and Triacylglycerol. Glycerol + Fatty acid <=> Triacylglycerol (R01350, EC 3.1.1.34). Catalysed by lipoprotein lipase: LPL (111941733).
  Links Triacylglycerol and 1,2-Diacyl-sn-glycerol. Triacylglycerol + H2O <=> 1,2-Diacyl-sn-glycerol + Fatty acid (R02250, EC 3.1.1.3). Catalysed by bile salt-stimulated lipase: 111936863, 111937025, 111945694; pancreatic triacylglycerol lipase: PNLIP (111931345); pancreatic lipase-related protein 2: 111930961; pancreatic lipase-related protein 3: 111931343; patatin-like phospholipase domain-containing protein 2: 111923366, PNPLA2 (111930735); hepatic triacylglycerol lipase: LIPC (111934170); endothelial lipase: LIPG (111940985).
  1,2-Diacyl-sn-glycerol <=> Phosphatidate. Phosphatidate + H2O <=> 1,2-Diacyl-sn-glycerol + Orthophosphate (R02239, EC 3.1.3.4). Catalysed by phospholipid phosphatase: PLPP3 (111932890), PLPP2 (111940297), PLPP1 (111941443); phosphatidate phosphatase LPIN: LPIN2 (111923997), LPIN1 (111925964), LPIN3 (111938258); diacylglycerol diphosphate phosphatase / phosphatidate phosphatase: PLPP4 (111931370), PLPP5 (111938855).

The pathway described above: Biosynthesis of secondary metabolites - Cyanistes caeruleus (blue tit)
KEGG pathway ccae01110
Class: Pathway map
